Cofactor and Prosthetic Group Biosynthesis in Lactiplantibacillus plantarum WCFS1
Subsystem of iBT721_standlized (Lactobacillus_reuteri_MM41A_GEM), a genome-scale metabolic model of Lactiplantibacillus plantarum WCFS1. It holds 44 reactions and 44 genes.
The model file names no subsystems; reactions are grouped by the subsystem or pathway that their identifiers have in BiGG, VMH, KEGG or MetaCyc, so a group may be only a fragment of its pathway.

reaction | equation | compartment | EC | gene rule | PMID
4 amino 4 deoxychorismate synthase | chorismate + L-Glutamine → 4-amino-4-deoxychorismate + L-Glutamate | cytosol | 2.6.1.85 | - | -
4 aminobenzoate synthase | 4-amino-4-deoxychorismate → 4-Aminobenzoate + proton + pyruvate | cytosol | 4.1.3.38 | - | -
1 deoxy D xylulose 5 phosphate synthase | Glyceraldehyde 3-phosphate + proton + pyruvate → CO2 + 1-deoxy-D-xylulose 5-phosphate | cytosol | 2.2.1.7 | lp_2610 | -
dihydrofolate synthase | ATP(4-) + Dihydropteroate + L-Glutamate → ADP + 7,8-Dihydrofolate + proton + hydrogenphosphate | cytosol | 6.3.2.12, 6.3.2.17 | lp_3296 or lp_2321 | -
dihydrofolate reductase | 7,8-Dihydrofolate + proton + Nicotinamide adenine dinucleotide phosphate - reduced ⇌ Nicotinamide adenine dinucleotide phosphate + 5,6,7,8-Tetrahydrofolate | cytosol | 1.5.1.3 | lp_1869 | -
gamma-glutamylcysteine synthetase | ATP(4-) + L-Cysteine + L-Glutamate → ADP + gamma-L-Glutamyl-L-cysteine + proton + hydrogenphosphate | cytosol | 6.3.2.2 | lp_2336 or lp_2324 | -
glutathione synthase | ATP(4-) + gamma-L-Glutamyl-L-cysteine + Glycine → ADP + Reduced glutathione + proton + hydrogenphosphate | cytosol | 6.3.2.3 | lp_2336 | -
glutathione disulfide reductase | 2 Reduced glutathione + Nicotinamide adenine dinucleotide phosphate ⇌ Oxidized glutathione + proton + Nicotinamide adenine dinucleotide phosphate - reduced | cytosol | 1.8.1.7 | lp_0369 or lp_3267 or lp_1253 or lp_1822 | -
Glutamyl tRNA synthetase | ATP(4-) + L-Glutamate + tRNA (Glu) → AMP + L-Glutamyl-tRNA(Glu) + proton + Diphosphate | cytosol | 6.1.1, 6.1.1.17, 6.1.1.24 | lp_0609 | -
aspartate 1 decarboxylase | L-Aspartate + proton → beta-Alanine + CO2 | cytosol | 4.1.1.11, 4.1.1.15 | lp_0579 | -
4 cytidine 5 diphospho 2 C methyl D erythritol kinase | 4-(cytidine 5'-diphospho)-2-C-methyl-D-erythritol + ATP(4-) → 2-phospho-4-(cytidine 5'-diphospho)-2-C-methyl-D-erythritol + ADP + proton | cytosol | 2.7.1.148 | lp_0460 | -
3 4 Dihydroxy 2 butanone 4 phosphate | D-Ribulose 5-phosphate → 3,4-dihydroxy-2-butanone 4-phosphate + Formate + proton | cytosol | 4.1.99.12 | lp_1437 | -
2 dehydropantoate 2 reductase | 2-Dehydropantoate + proton + Nicotinamide adenine dinucleotide phosphate - reduced → Nicotinamide adenine dinucleotide phosphate + (R)-Pantoate | cytosol | 1.1.1.169 | lp_2532 or lp_2788 | -
flavin reductase | proton + Nicotinamide adenine dinucleotide phosphate - reduced + Riboflavin → Nicotinamide adenine dinucleotide phosphate + Reduced_riboflavin | cytosol | 1.5.1.30, 1.5.1.41 | lp_0829 | -
GTP cyclohydrolase I | GTP + H2O → 2-Amino-4-hydroxy-6-(erythro-1,2,3-trihydroxypropyl)dihydropteridine triphosphate + Formate + proton | cytosol | 3.5.4.16 | lp_3297 | -
Dihydroneopterin triphosphate pyrophosphatase | 2-Amino-4-hydroxy-6-(erythro-1,2,3-trihydroxypropyl)dihydropteridine triphosphate + H2O → Dihydroneopterin monophosphate + Diphosphate | cytosol | 3.6.1.67 | lp_3295 | -
Dihydroneopterin monophosphate dephosphorylase | Dihydroneopterin monophosphate + H2O → Dihydroneopterin + proton + hydrogenphosphate | cytosol | 3.6.1, 3.6.1.- | - | -
GTP diphosphokinase | ATP(4-) + GTP → AMP + Guanosine 3'-diphosphate 5'-triphosphate + proton | cytosol | 2.7.6.5 | lp_0293 or lp_2223 or lp_1987 | -
hydroxyethylthiazole kinase | 4-Methyl-5-(2-hydroxyethyl)-thiazole + ATP(4-) → 4-Methyl-5-(2-phosphoethyl)-thiazole + ADP + proton | cytosol | 2.7.1.50 | lp_0113 | -
thiamine phosphate diphosphorylase | 2-Methyl-4-amino-5-hydroxymethylpyrimidine diphosphate + 4-Methyl-5-(2-phosphoethyl)-thiazole + proton → Diphosphate + Thiamin monophosphate | cytosol | 2.5.1.3 | lp_0115 | -
thiamine phosphate kinase | ATP(4-) + Thiamin monophosphate ⇌ ADP + Thiamine diphosphate | cytosol | 2.7.4.16 | - | -
hydroxymethylpyrimidine kinase ATP | 4-Amino-5-hydroxymethyl-2-methylpyrimidine + ATP(4-) → 4-Amino-2-methyl-5-phosphomethylpyrimidine + ADP + proton | cytosol | 2.7.1.49 | lp_0114 | -
phosphomethylpyrimidine kinase | 4-Amino-2-methyl-5-phosphomethylpyrimidine + ATP(4-) → 2-Methyl-4-amino-5-hydroxymethylpyrimidine diphosphate + ADP | cytosol | 2.7.4.7 | lp_0114 | -
isopentenyl diphosphate D isomerase | Isopentenyl diphosphate ⇌ Dimethylallyl diphosphate | cytosol | 5.3.3.2 | lp_1732 | -
dimethylallyltranstransferase | Dimethylallyl diphosphate + Isopentenyl diphosphate → Geranyl diphosphate + Diphosphate | cytosol | 2.5.1.1 | lp_1602 | -
geranyltranstransferase | Geranyl diphosphate + Isopentenyl diphosphate → Farnesyl diphosphate + Diphosphate | cytosol | 2.5.1.10 | lp_1602 | -
Undecaprenyl diphosphate synthase | Farnesyl diphosphate + 8 Isopentenyl diphosphate → 8 Diphosphate + Undecaprenyl diphosphate | cytosol | 2.5.1, 2.5.1.31, 2.5.1. | lp_1066 and lp_1134 and lp_2051 | -
molybdopterin synthase | 2 MPT synthase sulfurylated small subunit MoaD SH + Precursor Z in molybdenum cofactor biosynthesis + H2O → 2 MPT synthase small subunit MoaD + 3 proton + molybdopterin | cytosol | - | lp_1479 and lp_1478 | -
molybdenum cofactor synthase | molybdopterin ⇌ Molybdenum_cofactor | cytosol | - | lp_1494 | -
NAD kinase | ATP(4-) + Nicotinamide adenine dinucleotide → ADP + proton + Nicotinamide adenine dinucleotide phosphate | cytosol | 2.7.1.23 | lp_2222 | -
NAD nucleosidase | H2O + Nicotinamide adenine dinucleotide → ADPribose + proton + Nicotinamide | cytosol | 3.2.2.5, 3.2.2.6, 3.5.1.- | - | -
nicotinamidase reversible | H2O + Nicotinamide ⇌ Nicotinate + Ammonium | cytosol | 3.5.1.19 | lp_2612 | -
NAD synthase nh4 | ATP(4-) + Deamino-NAD+ + Ammonium → AMP + proton + Nicotinamide adenine dinucleotide + Diphosphate | cytosol | 6.3.1.5, 6.3.5.1 | lp_0566 | -
3 octaprenyl 4 hydroxybenzoate carboxy lyase | 3-Octaprenyl-4-hydroxybenzoate + proton → 2-Octaprenylphenol + CO2 | cytosol | 4.1.1.98 | lp_0271 | -
pantothenate kinase | ATP(4-) + (R)-Pantothenate → D-4'-Phosphopantothenate + ADP + proton | cytosol | 2.7.1.33 | lp_0913 | -
phosphopantothenoylcysteine decarboxylase | N-((R)-4-Phosphopantothenoyl)-L-cysteine + proton → CO2 + Pantetheine 4'-phosphate | cytosol | 4.1.1.36 | lp_1614 | -
pantetheine phosphate adenylyltransferase | ATP(4-) + proton + Pantetheine 4'-phosphate ⇌ Dephospho-CoA + Diphosphate | cytosol | 2.7.7.3 | lp_2133 | -
dephospho CoA kinase | ATP(4-) + Dephospho-CoA → ADP + Coenzyme A + proton | cytosol | 2.7.1.24 | lp_1510 | -
riboflavin kinase | ATP(4-) + Riboflavin → ADP + FMN + proton | cytosol | 2.7.1.26 | lp_0850 or lp_2031 | -
FMN adenylyltransferase | ATP(4-) + FMN + proton → Flavin adenine dinucleotide oxidized + Diphosphate | cytosol | 2.7.7.2 | lp_2031 or lp_0850 | -
hypothetical enzyme | H2O + Pyridoxamine 5'-phosphate → hydrogenphosphate + Pyridoxamine | cytosol | 3.1.3.74 | - | -
pyridoxal kinase Pyridoxamine | ATP(4-) + Pyridoxamine → ADP + proton + Pyridoxamine 5'-phosphate | cytosol | 2.7.1.35 | lp_0863 | -
pyridoxal kinase Pyridoxal | ATP(4-) + Pyridoxal → ADP + 2 proton + Pyridoxal 5'-phosphate | cytosol | 2.7.1.35 | lp_0863 | -
Pyridoxal 5 phosphate phosphatase | H2O + proton + Pyridoxal 5'-phosphate → hydrogenphosphate + Pyridoxal | cytosol | 3.1.3.74 | - | -